Fatty acid biosynthesis in an organism or community that the file does not name
Subsystem of gapfilled_cpd10516_c0 (C-CoMP-STC/GEM-mit1002), a genome-scale metabolic model of an organism or community that the file does not name. It holds 35 reactions and 18 genes.
The model file names no subsystems; reactions are grouped by the subsystem or pathway that their identifiers have in BiGG, VMH, KEGG or MetaCyc, so a group may be only a fragment of its pathway.

reaction | equation | compartment | EC | gene rule | PMID
(3R)-3-Hydroxybutanoyl-[acyl-carrier-protein] hydro-lyase | (R)-3-Hydroxyoctanoyl-[acyl-carrier protein] <=> H2O + (2E)-Octenoyl-[acp] | cytosol | 2.3.1.85, 2.3.1.86, 4.2.1.58 | 1960 or 988 | -
Octanoyl-[acyl-carrier protein]:malonyl-CoA C-acyltransferase(decarboxylating, oxoacyl- and enoyl-reducing) | NADH + H+ + (2E)-Octenoyl-[acp] => NAD + Octanoyl-ACP | cytosol | 1.3.1.9, 2.3.1.86 | 3377 | -
Octanoyl-[acyl-carrier protein]:malonyl-[acyl-carrier-protein] C-acyltransferase (decarboxylating) | Octanoyl-ACP + Malonyl-acyl-carrierprotein- => CO2 + 3-oxodecanoyl-acp + ACP | cytosol | 2.3.1.179, 2.3.1.180, 2.3.1.41 | 2453 or 1666 | -
(3R)-3-Hydroxydecanoyl-[acyl-carrier-protein]:NADP+ oxidoreductase | NADP + (R)-3-Hydroxydecanoyl-[acyl-carrier protein] <=> NADPH + H+ + 3-oxodecanoyl-acp | cytosol | 1.1.1.100, 2.3.1.85, 2.3.1.86 | 1664 | -
[Acyl-carrier-protein] acetyltransferase | CoA + H+ + hexadecanoyl-acp <=> Palmitoyl-CoA + ACP | cytosol | - | 1663 | -
Malonyl-CoA:[acyl-carrier-protein] S-malonyltransferase | H+ + Malonyl-CoA + ACP <=> CoA + Malonyl-acyl-carrierprotein- | cytosol | 2.3.1.39, 2.3.1.85, 2.3.1.86 | 1665 or 1663 | -
butyryl-[acyl-carrier protein]:malonyl-[acyl-carrier-protein] C-acyltransferase (decarboxylating) | Butyryl-ACP + Malonyl-acyl-carrierprotein- => CO2 + 3-Oxohexanoyl-[acp] + ACP | cytosol | 2.3.1.179, 2.3.1.180, 2.3.1.41 | 2453 or 1666 | -
(3R)-3-Hydroxyhexanoyl-[acyl-carrier-protein]:NADP+ oxidoreductase | NADP + D-3-Hydroxyhexanoyl-[acp] <=> NADPH + 3-Oxohexanoyl-[acp] | cytosol | 1.1.1.100, 2.3.1.85, 2.3.1.86 | 1664 | -
acetyl-CoA:[acyl-carrier-protein] S-acetyltransferase | Acetyl-CoA + ACP <=> CoA + Acetyl-ACP | cytosol | 2.3.1.179, 2.3.1.180, 2.3.1.38 | 1665 | -
Acyl-[acyl-carrier-protein]:malonyl-[acyl-carrier-protein] C-acyltransferase (decarboxylating) | Malonyl-acyl-carrierprotein- + Acetyl-ACP => CO2 + Acetoacetyl-ACP + ACP | cytosol | 2.3.1.179, 2.3.1.180, 2.3.1.41 | 2453 or 1666 | -
(3R)-3-Hydroxybutanoyl-[acyl-carrier protein]:NADP+ oxidoreductase | NADP + (R)-3-Hydroxybutanoyl-[acyl-carrier protein] <=> NADPH + Acetoacetyl-ACP | cytosol | 1.1.1.100, 2.3.1.85, 2.3.1.86 | 1664 | -
hexanoyl-[acyl-carrier protein]:malonyl-[acyl-carrier-protein] C-acyltransferase (decarboxylating) | H+ + Hexanoyl-ACP + Malonyl-acyl-carrierprotein- => CO2 + 3-oxooctanoyl-acp + ACP | cytosol | 2.3.1.179, 2.3.1.180, 2.3.1.41 | 2453 or 1666 | -
(3R)-3-Hydroxyoctanoyl-[acyl-carrier-protein]:NADP+ oxidoreductase | NADP + (R)-3-Hydroxyoctanoyl-[acyl-carrier protein] <=> NADPH + H+ + 3-oxooctanoyl-acp | cytosol | 1.1.1.100, 2.3.1.85, 2.3.1.86 | 1664 | -
FabH | Acetyl-CoA + Malonyl-acyl-carrierprotein- => CoA + CO2 + Acetoacetyl-ACP | cytosol | 2.3.1.180 | 1662 | -
Decanoyl-[acyl-carrier protein]:malonyl-[acyl-carrier-protein] C-acyltransferase (decarboxylating) | Decanoyl-ACP + Malonyl-acyl-carrierprotein- => CO2 + 3-oxododecanoyl-acp + ACP | cytosol | 2.3.1.179, 2.3.1.180, 2.3.1.41 | 2453 or 1666 | -
(3R)-3-Hydroxydodecanoyl-[acyl-carrier-protein]:NADP+ oxidoreductase | NADP + D-3-Hydroxydodecanoyl-[acp] <=> NADPH + 3-oxododecanoyl-acp | cytosol | 1.1.1.100, 2.3.1.85, 2.3.1.86 | 1664 | -
dodecanoyl-[acyl-carrier-protein]:malonyl-[acyl-carrier-protein] C-acyltransferase (decarboxylating) | Dodecanoyl-ACP + Malonyl-acyl-carrierprotein- => CO2 + 3-oxotetradecanoyl-acp + ACP | cytosol | 2.3.1.179, 2.3.1.180, 2.3.1.41 | 2453 or 1666 | -
(3R)-3-Hydroxytetradecanoyl-[acyl-carrier-protein]:NADP+ oxidoreductase | NADP + HMA <=> NADPH + 3-oxotetradecanoyl-acp | cytosol | 1.1.1.100, 2.3.1.85, 2.3.1.86 | 1664 | -
Tetradecanoyl-[acyl-carrier protein]:malonyl-[acyl-carrier-protein] C-acyltransferase (decarboxylating) | Myristoyl-ACP + Malonyl-acyl-carrierprotein- => CO2 + 3-oxohexadecanoyl-acp + ACP | cytosol | 2.3.1.179, 2.3.1.180, 2.3.1.41 | 2453 or 1666 | -
(3R)-3-Hydroxypalmitoyl-[acyl-carrier-protein]:NADP+ oxidoreductase | NADP + R-3-hydroxypalmitoyl-acyl-carrierprotein- <=> NADPH + 3-oxohexadecanoyl-acp | cytosol | 1.1.1.100, 2.3.1.85, 2.3.1.86 | 1664 | -
(3R)-3-Hydroxybutanoyl-[acyl-carrier-protein] hydro-lyase | (R)-3-Hydroxybutanoyl-[acyl-carrier protein] <=> H2O + But-2-enoyl-[acyl-carrier protein] | cytosol | 4.2.1.58 | 988 or 1960 | -
Butyryl-[acyl-carrier protein]:malonyl-CoA C-acyltransferase(decarboxylating, oxoacyl- and enoyl-reducing) | NADH + 2 H+ + But-2-enoyl-[acyl-carrier protein] => NAD + Butyryl-ACP | cytosol | 1.3.1.9, 2.3.1.86 | 3377 | -
(3R)-3-Hydroxypalmitoyl-[acyl-carrier-protein] hydro-lyase | HMA <=> H2O + (2E)-Tetradecenoyl-[acp] | cytosol | 2.3.1.85, 2.3.1.86, 4.2.1.59 | 1960 | -
Tetradecanoyl-[acyl-carrier protein]:malonyl-CoA C-acyltransferase(decarboxylating, oxoacyl- and enoyl-reducing) | NADH + 2 H+ + (2E)-Tetradecenoyl-[acp] => NAD + Myristoyl-ACP | cytosol | 1.3.1.9, 2.3.1.86 | 3377 | -
(3R)-3-Hydroxybutanoyl-[acyl-carrier-protein] hydro-lyase | D-3-Hydroxyhexanoyl-[acp] <=> H2O + (2E)-Hexenoyl-[acp] | cytosol | 2.3.1.85, 2.3.1.86, 4.2.1.58 | 988 or 1960 | -
Hexanoyl-[acyl-carrier protein]:malonyl-CoA C-acyltransferase(decarboxylating, oxoacyl- and enoyl-reducing) | NADH + H+ + (2E)-Hexenoyl-[acp] => NAD + Hexanoyl-ACP | cytosol | 1.3.1.9, 2.3.1.86 | 3377 | -
Palmitate:CoA ligase (AMP-forming) | ATP + CoA + Palmitate => PPi + AMP + H+ + Palmitoyl-CoA | cytosol | 6.2.1.3 | 2502 or 3251 or 2279 or 2454 or 744 or 2455 or 781 | -
(3R)-3-Hydroxybutanoyl-[acyl-carrier-protein] hydro-lyase | D-3-Hydroxydodecanoyl-[acp] <=> H2O + (2E)-Dodecenoyl-[acp] | cytosol | 2.3.1.85, 2.3.1.86, 4.2.1.58 | 988 or 1960 | -
Dodecanoyl-[acyl-carrier protein]:malonyl-CoA C-acyltransferase(decarboxylating, oxoacyl- and enoyl-reducing) | NADH + 2 H+ + (2E)-Dodecenoyl-[acp] => NAD + Dodecanoyl-ACP | cytosol | 1.3.1.9, 2.3.1.86 | 3377 | -
Acetyl-CoA:carbon-dioxide ligase (ADP-forming) | ATP + Acetyl-CoA + H2CO3 => ADP + Phosphate + H+ + Malonyl-CoA | cytosol | 6.4.1.2 | 993 or 2443 | -
(3R)-3-Hydroxypalmitoyl-[acyl-carrier-protein] hydro-lyase | R-3-hydroxypalmitoyl-acyl-carrierprotein- <=> H2O + (2E)-Hexadecenoyl-[acp] | cytosol | 2.3.1.85, 2.3.1.86, 4.2.1.61 | 988 or 1960 | -
Hexadecanoyl-[acyl-carrier protein]:malonyl-CoA C-acyltransferase(decarboxylating, oxoacyl- and enoyl-reducing) | NADH + H+ + (2E)-Hexadecenoyl-[acp] => NAD + hexadecanoyl-acp | cytosol | 1.3.1.9, 2.3.1.86 | 3377 | -
(3R)-3-Hydroxybutanoyl-[acyl-carrier-protein] hydro-lyase | (R)-3-Hydroxydecanoyl-[acyl-carrier protein] <=> H2O + H+ + (2E)-Decenoyl-[acp] | cytosol | 2.3.1.85, 2.3.1.86, 4.2.1.58 | 1960 | -
Decanoyl-[acyl-carrier protein]:malonyl-CoA C-acyltransferase(decarboxylating, oxoacyl- and enoyl-reducing) | NADH + 2 H+ + (2E)-Decenoyl-[acp] => NAD + Decanoyl-ACP | cytosol | 1.3.1.9, 2.3.1.86 | 3377 | -
decenoyl-[acyl-carrier-protein] delta2-trans-delta3-cis-isomerase | (2E)-Decenoyl-[acp] <=> cis-3-Decenoyl-[acyl-carrier protein] | cytosol | 5.3.3.14 | 1960 or 1960 | -

Genes: 1960, 988, 2453, 1666, 3377, 1662, 1663, 1664, 1665, 2502, 3251, 2279, 2454, 744, 2455, 781, 993, 2443